A KEGG organism pathway
Organism: Cupriavidus sp. USMAA2-4 (Prokaryotes > Bacteria > Betaproteobacteria > Cupriavidus)
The steps and any description are KEGG's general ones. This genome's genes are matched to them by orthology.

Reaction sequence 1
1. D-Glucose 1-phosphate => dTDP-glucose. dTTP + D-Glucose 1-phosphate <=> Diphosphate + dTDP-glucose (R02328, EC 2.7.7.24). Catalysed by glucose-1-phosphate thymidylyltransferase: BKK79_15290.
2. dTDP-glucose => dTDP-4-oxo-6-deoxy-D-glucose. dTDP-glucose <=> dTDP-4-oxo-6-deoxy-D-glucose + H2O (R06513, EC 4.2.1.46). Catalysed by dTDP-glucose 4,6-dehydratase: BKK79_15280.
3. dTDP-4-oxo-6-deoxy-D-glucose <=> dTDP-4-dehydro-beta-L-rhamnose (R06514, EC 5.1.3.13). Catalysed by dTDP-4-dehydrorhamnose 3,5-epimerase: BKK79_15295, BKK79_22780.
4. dTDP-4-dehydro-beta-L-rhamnose => dTDP-L-rhamnose. dTDP-L-rhamnose + NADP+ <=> dTDP-4-dehydro-beta-L-rhamnose + NADPH + H+ (R02777, EC 1.1.1.133). Catalysed by dTDP-4-dehydrorhamnose reductase: BKK79_15285.

Further reactions
* D-Glucose 1-phosphate <=> D-Glucose 6-phosphate (R08639, EC 5.4.2.2). Catalysed by phosphomannomutase / phosphoglucomutase: BKK79_06730, BKK79_15435.
* 1D-myo-Inositol 3-phosphate => myo-Inositol. 1D-myo-Inositol 3-phosphate + H2O <=> myo-Inositol + Orthophosphate (R01187, EC 3.1.3.25). Catalysed by myo-inositol-1(or 4)-monophosphatase: BKK79_03905.
* D-Glucose => D-Glucose 6-phosphate. ATP + D-Glucose <=> ADP + D-Glucose 6-phosphate (R00299, EC 2.7.1.2). Catalysed by glucokinase: BKK79_25220.

The pathway described above: Streptomycin biosynthesis - Cupriavidus sp. USMAA2-4
KEGG pathway cuu00521
Class: Metabolism > Biosynthesis of other secondary metabolites

Modules complete in this genome
* dTDP-L-Rha biosynthesis, Glc-1P => dTDP-L-Rha (M00793)
